# Glutathione metabolism - Saccharolobus islandicus M.16.4
KEGG pathway sid00480
Organism: Saccharolobus islandicus M.16.4 (Prokaryotes > Archaea > Thermoproteota > Saccharolobus)
The steps and any description are KEGG's general ones. This genome's genes are matched to them by orthology.
Class: Metabolism > Metabolism of other amino acids

[Reactions]
Glutathione => Cys-Gly + L-Glutamate. Glutathione + H2O <=> Cys-Gly + L-Glutamate (R00494, EC 3.4.19.13). Catalysed by gamma-glutamyltranspeptidase / glutathione hydrolase: M164_2147.
Glutathione + L-Amino acid => (5-L-Glutamyl)-L-amino acid + Cys-Gly. Glutathione + L-Amino acid <=> Cys-Gly + (5-L-Glutamyl)-L-amino acid (R01262, EC 2.3.2.2). Catalysed by gamma-glutamyltranspeptidase / glutathione hydrolase: M164_2147.
R-S-Glutathione => R-S-Cysteinylglycine + L-Glutamate. R-S-Glutathione + H2O <=> R-S-Cysteinylglycine + L-Glutamate (R03916, EC 2.3.2.2). Catalysed by gamma-glutamyltranspeptidase / glutathione hydrolase: M164_2147.
NADP+ => NADPH. Isocitrate + NADP+ <=> 2-Oxoglutarate + CO2 + NADPH + H+ (R00267, EC 1.1.1.42). Catalysed by isocitrate dehydrogenase: M164_2781.
Putrescine => Spermidine. S-Adenosylmethioninamine + Putrescine <=> 5'-Methylthioadenosine + Spermidine (R01920, EC 2.5.1.16). Catalysed by spermidine synthase: M164_1378.
Cadaverine => Aminopropylcadaverine. S-Adenosylmethioninamine + Cadaverine <=> 5'-Methylthioadenosine + Aminopropylcadaverine (R08359, EC 2.5.1.16). Catalysed by spermidine synthase: M164_1378.
